Pantothenate and CoA biosynthesis in an organism or community that the file does not name
Subsystem of B. fragilis H1 (complicatedZ/CGP), a genome-scale metabolic model of an organism or community that the file does not name. It holds 11 reactions and 7 genes.
The model file names no subsystems; reactions are grouped by the subsystem or pathway that their identifiers have in BiGG, VMH, KEGG or MetaCyc, so a group may be only a fragment of its pathway.

- 2,3-Dihydroxy-isovalerate -> H2O + 3-Methyl-2-oxobutanoate in the cytosol. 2,3-Dihydroxy-3-methylbutanoate hydro-lyase (EC 4.2.1.9), encoded by PNMNFOCC_01671.
- H2O + 3-Methyl-2-oxobutanoate + 5-10-Methylenetetrahydrofolate <-> Tetrahydrofolate + 2-Dehydropantoate in the cytosol. 5,10-Methylenetetrahydrofolate:3-methyl-2-oxobutanoate hydroxymethyltransferase (EC 2.1.2.11), encoded by PNMNFOCC_02500.
- NADP + Pantoate <-> NADPH + H+ + 2-Dehydropantoate in the cytosol. (R)-Pantoate:NADP+ 2-oxidoreductase (EC 1.1.1.169), encoded by PNMNFOCC_00847.
- ATP + PAN -> ADP + H+ + 4-phosphopantothenate in the cytosol. ATP:pantothenate 4'-phosphotransferase (EC 2.7.1.33), encoded by PNMNFOCC_03617.
- CTP + L-Cysteine + 4-phosphopantothenate -> PPi + CMP + 2 H+ + (R)-4'-Phosphopantothenoyl-L-cysteine in the cytosol. (R)-4'-Phosphopantothenate:L-cysteine ligase (EC 6.3.2.5), encoded by PNMNFOCC_04246.
- H+ + (R)-4'-Phosphopantothenoyl-L-cysteine -> CO2 + Phosphopantetheine in the cytosol. N-[(R)-4'-Phosphopantothenoyl]-L-cysteine carboxy-lyase (EC 4.1.1.36), encoded by PNMNFOCC_04246.
- ATP + Phosphopantetheine -> PPi + Dephospho-CoA in the cytosol. ATP:pantetheine-4'-phosphate adenylyltransferase (EC 2.7.7.3), encoded by PNMNFOCC_00819.
- ATP + Dephospho-CoA -> ADP + CoA + H+ in the cytosol. ATP:dephospho-CoA 3'-phosphotransferase (EC 2.7.1.24), encoded by PNMNFOCC_03478.
- ATP + L-Cysteine + 4-phosphopantothenate -> PPi + AMP + 2 H+ + (R)-4'-Phosphopantothenoyl-L-cysteine in the cytosol. (R)-4'-Phosphopantothenate:L-cysteine ligase (EC 6.3.2.5, 6.3.2.51), encoded by PNMNFOCC_04246.
- ATP + N-Pantothenoylcysteine -> ADP + H+ + (R)-4'-Phosphopantothenoyl-L-cysteine in the cytosol. ATP:pantothenate 4'-phosphotransferase (EC 2.7.1.33), encoded by PNMNFOCC_03617.
- ATP + Pantetheine -> ADP + H+ + Phosphopantetheine in the cytosol. ATP:pantothenate 4'-phosphotransferase (EC 2.7.1.33, 2.7.1.34), encoded by PNMNFOCC_03617.